A KEGG organism pathway
Organism: Pandoraea sp. XJJ-1 (Prokaryotes > Bacteria > Betaproteobacteria > Pandoraea)
Projected from a reference pathway through KEGG orthologs, so not all of it need apply to this organism.
Only part of this genome's gene assignments is listed here.

## Reactions
  D-Glucose 1-phosphate => dTDP-glucose. dTTP + D-Glucose 1-phosphate <=> Diphosphate + dTDP-glucose (R02328, EC 2.7.7.24). Catalysed by glucose-1-phosphate thymidylyltransferase: rfbA (OYT13_19005).
  dTDP-glucose => dTDP-4-oxo-6-deoxy-D-glucose. dTDP-glucose <=> dTDP-4-oxo-6-deoxy-D-glucose + H2O (R06513, EC 4.2.1.46). Catalysed by dTDP-glucose 4,6-dehydratase: rfbB (OYT13_19010).

Name of this pathway: Acarbose and validamycin biosynthesis - Pandoraea sp. XJJ-1
KEGG pathway panx00525
Class: Metabolism > Biosynthesis of other secondary metabolites
